EMBL GEMs Eubacterium rectale ATCC 33656: genome-scale metabolic model of Eubacterium rectale ATCC 33656
Built automatically with CarveMe from the RefSeq genome (Machado et al. 2018, PMID 30192979).

The model has 1297 reactions, 976 metabolites and 555 genes. Metabolites by compartment: cytosol 711, extracellular space 137, periplasm 128.
The model file names no subsystems; reactions are grouped by the subsystem or pathway that their identifiers have in BiGG, VMH, KEGG or MetaCyc, so a group may be only a fragment of its pathway.

Subsystems (reactions, genes):
- Exchange and demand reactions: 139, 0
- Glycerophospholipid metabolism: 116, 15
- Cofactor and Prosthetic Group Biosynthesis: 108, 76
- Cell Envelope Biosynthesis: 99, 27
- Transport, Inner Membrane: 88, 32
- Nucleotide Salvage Pathway: 77, 49
- Alternate Carbon Metabolism: 76, 69
- Transport: 64, 59
- Transport, Outer Membrane Porin: 49, 2
- Membrane Lipid Metabolism: 47, 9
- Transport, extracellular: 33, 14
- Inorganic Ion Transport and Metabolism: 23, 13
- Arginine and proline metabolism: 22, 18
- Purine and Pyrimidine Biosynthesis: 20, 22
- Tyrosine, Tryptophan, and Phenylalanine Metabolism: 19, 24
- Glycolysis / Gluconeogenesis: 19, 28
- Reactions with no subsystem: 16, 13
- Valine, leucine, and isoleucine metabolism: 15, 11
- Methionine Metabolism: 14, 10
- Lipopolysaccharide Biosynthesis / Recycling: 14, 1
- Cysteine Metabolism: 11, 12
- Threonine and Lysine Metabolism: 10, 12
- Histidine metabolism: 10, 12
- Folate Metabolism: 10, 6
- Pyruvate metabolism: 9, 8
- Glycine and Serine Metabolism: 9, 8
- Membrane Metabolism: 9, 0
- Pentose phosphate pathway: 8, 9
- Transport, Outer Membrane: 7, 2
- Citric Acid Cycle: 7, 8
- Alanine and Aspartate Metabolism: 7, 7
- Carbohydrates and related molecules: 6, 4
- Amino Acid Metabolism: 5, 5
- Vitamins and Cofactor Biosynthesis: 5, 3
- Lipids: 4, 1
- Methylglyoxal Metabolism: 4, 6
- Butanoate metabolism: 4, 2
- Energy Metabolism: 4, 5
- Oxidative Phosphorylation: 4, 4
- Anaplerotic Reactions: 4, 3
- NAD Metabolism: 4, 2
- Fatty Acid Degradation: 3, 2
- Lysine biosynthesis: 3, 1
- Nucleotide Metabolism: 3, 3
- Starch metabolism: 3, 2
- Nitrogen metabolism: 3, 4
- Pyrimidine metabolism: 3, 2
- Fatty acid activation: 3, 1
- Fructose and mannose metabolism: 3, 3
- Central Metabolism: 3, 3
- Glutamate metabolism: 3, 5
- Glycine, serine, alanine, and threonine metabolism: 3, 4
- Propanoate metabolism: 2, 1
- Nucleotides: 2, 3
- Thiamine metabolism: 2, 1
- Starch and sucrose metabolism: 2, 5
- Aromatic Compound degradation: 2, 0
- Aromatic Compounds Degradation, Toluene Pathway: 2, 0
- Fatty Acid Metabolism: 2, 0
- Riboflavin metabolism: 2, 2
- Polyprenyl Metabolism: 2, 1
- Galactose metabolism: 2, 2
- Glucan Metabolism: 2, 2
- Glyoxylate Metabolism: 2, 2
- Amino acids and related molecules: 2, 3
- Biomass and maintenance functions: 2, 3
- Respiration: 2, 2
- Xylan Metabolism: 2, 2
- Aromatic Compounds Degradation, B Ketoadipate pathway: 1, 0
- Benzoate degradation: 1, 1
- Pyruvate Met: 1, 1
- IMP Biosynthesis: 1, 0
- Glycerolipid metabolism: 1, 1
- Ubiquinone Biosynthesis: 1, 1
- Phenylalanine, tyrosine and tryptophan biosynthesis: 1, 2
- Glycine, serine and threonine metabolism: 1, 0
- Coenzymes and prosthetic groups: 1, 1
- Cellulose Metabolism: 1, 1
- Other Amino Acid Metabolism: 1, 1
- Fatty acid synthesis: 1, 0
- Glycogen Metabolism: 1, 1
- Glyoxylate and dicarboxylate metabolism: 1, 0
- Nitrite metabolism: 1, 1
- Citrate cycle (TCA cycle): 1, 0
- Murein Recycling: 1, 1
- Laminarine Metabolism: 1, 2
- Photosynthesis: 1, 2
- Nitrate Reduction Pathway: 1, 0
- Nucleotides and nucleic acids: 1, 1
- Vitamin B6 metabolism: 1, 1
- Raffinose Metabolism: 1, 2
- Alternate Carbon source: 1, 2
- Secondary transporters: 1, 1
- Glycogen and sucrose metabolism: 1, 0
- Alanine, aspartate and glutamate metabolism: 1, 1
- Oxidoreduction of electron transfer metabolites: 1, 0
- SUCC transport: 1, 1
- Sulfur metabolism: 1, 0
- Cofactor and Prosthetic Group Metabolism: 1, 3
- Nucleotide interconversion: 1, 0
- Tryptophan metabolism: 1, 2

Biomass reaction Biomass reaction: 0.000215957 10-Formyltetrahydrofolate + 0.497466 L-Alanine + 0.000215957 S-Adenosyl-L-methionine + 0.286451 L-Arginine + 0.233442 L-Asparagine + 0.233442 L-Aspartate + 52.4155 ATP + 0.00504062 Calcium + 0.00504062 Chloride + 0.000557809 Coenzyme A + 9.68419e-05 Co2+ + 0.129292 CTP + 0.000686609 Cu2+ + 0.0886878 L-Cysteine + 0.0253397 DATP + 0.0261638 DCTP + 0.0261638 DGTP + 0.0253397 DTTP + 0.000215957 Flavin adenine dinucleotide oxidized + 0.00650293 Fe2+ + 0.00756142 Fe3+ + 0.254849 L-Glutamine + 0.254849 L-Glutamate + 0.59329 Glycine + 0.208303 GTP + 47.0666 H2O + 0.0917461 L-Histidine + 0.281354 L-Isoleucine + 0.189029 Potassium + 0.436303 L-Leucine + 0.332324 L-Lysine + 0.148832 L-Methionine + 0.00840103 Magnesium + 0.000215957 5,10-Methylenetetrahydrofolate + 0.000669178 Mn2+ + 9.68419e-05 Menaquinol 8 + 0.00177318 Nicotinamide adenine dinucleotide + 0.000432883 Nicotinamide adenine dinucleotide phosphate + 0.179414 L-Phenylalanine + 0.214074 L-Proline + 0.000215957 Pyridoxal 5'-phosphate + 0.000215957 Riboflavin + 0.208977 L-Serine + 0.004201 Sulfate + 0.000215957 5,6,7,8-Tetrahydrofolate + 0.000215957 Thiamine diphosphate + 0.245675 L-Threonine + 0.0550478 L-Tryptophan + 0.133541 L-Tyrosine + 0.0968419 Undecaprenyl-diphospho-N-acetylmuramoyl-(N-acetylglucosamine)-L-ala-D-glu-meso-2,6-diaminopimeloyl-D-ala-D-ala + 0.139553 UTP + 0.409798 L-Valine + 0.000330231 Zinc => 52.2462 ADP + 52.2462 H+ + 52.242 Phosphate + 0.749462 Diphosphate